One subsystem of AGORA2 Escherichia coli 174750, a genome-scale metabolic model of Escherichia coli 174750, version 2.01: 19 reactions and 32 genes.

1. 3, 4-Dihydroxyphenylethyleneglycol:NAD+ Oxidoreductase, EC 1.1.1.1
   3,4-Dihydroxymandelaldehyde + H+ + NADH <=> 3,4-Dihydroxyphenylethyleneglycol + NAD+  (cytosol)
   Genes: EC174750_RS29495 or EC174750_RS00805 or WP_001058802.1 or EC174750_RS16175 or EC174750_RS15145 or EC174750_RS04110 or WP_000855625.1 or EC174750_RS20470

2. 3-Hydroxyphenylacetate,NADH:oxygen oxidoreductase (3-hydroxylating), EC 1.14.13.3
   3-Hydroxyphenylacetate + H+ + NADH + O2 => (3,4-dihydroxyphenyl)acetate + H2O + NAD+  (cytosol)
   Genes: EC174750_RS22160

3. 3,4-dihydroxyphenylacetate 2,3-dioxygenase, EC 1.13.11.15
   (3,4-dihydroxyphenyl)acetate + O2 => 5-Carboxymethyl-2-hydroxymuconate semialdehyde + H+  (cytosol)
   Genes: (WP_000516990.1 or EC174750_RS23110) or (EC174750_RS23110 or WP_000516990.1)

4. 4 carboxy 2 hydroxymuconate 6 semialdehyde dehydrogenase, EC 1.1.1.312
   5-Carboxymethyl-2-hydroxymuconate semialdehyde + H2O + NAD+ => 5-Carboxymethyl-2-hydroxymuconate + 2 H+ + NADH  (cytosol)
   Genes: WP_000757510.1 or EC174750_RS23115

5. 5 carboxymethyl 2 hydroxymuconate delta isomerase, EC 5.3.3.10
   5-Carboxymethyl-2-hydroxymuconate <=> 5-Carboxy-2-oxohept-3-enedioate  (cytosol)
   Genes: EC174750_RS23105

6. 5 carboxy 2 oxohept 3 enedioate decarboxylation, EC 4.1.1.68
   5-Carboxy-2-oxohept-3-enedioate + H+ => 2-Hydroxyhepta-2-4-dienedioate + CO2  (cytosol)
   Genes: EC174750_RS23120

7. 2-hydroxyhepta-2,4-diene-1,7-dioate isomerase, EC 4.1.1.68
   2-Hydroxyhepta-2-4-dienedioate <=> 2-Oxohept-3-ene-1,7-dioate  (cytosol)
   Genes: EC174750_RS23120 or WP_000679090.1

8. 2-oxo-hept-3-ene-1,7-dioate hydratase, EC 4.2.1.-
   2-Oxohept-3-ene-1,7-dioate + H2O => 2,4-Dihydroxyhept-2-enedioate  (cytosol)
   Genes: WP_000459750.1 or EC174750_RS23100

9. 2,4-dihydroxyhept-2-ene-1,7-dioic acid aldolase, EC 4.1.2.52
   2,4-Dihydroxyhept-2-enedioate => Pyruvate + Succinic semialdehyde  (cytosol)
   Genes: WP_004009559.1 or EC174750_RS23095

10. Arogenate dehydrogenase (NAD+), EC 1.3.1.43
   L-Arogenate + NAD+ <=> CO2 + NADH + L-tyrosine  (cytosol)
   Genes: 1125634.3.3253_10_23.peg

11. 2-iminoacetate synthase
   S-Adenosyl-L-methionine + NADPH + L-tyrosine <=> 5-Deoxyadenosine + H+ + Iminoglycine + L-methionine + NADP+ + p-Cresol  (cytosol)
   Genes: 1125634.3.4774.peg

12. Tyrosine Transaminase, EC 2.6.1.1, 2.6.1.5, 2.6.1.57, 2.6.1.9
   2-Oxoglutarate + L-tyrosine <=> 3-(4-hydroxyphenyl)pyruvate + L-glutamate  (cytosol)
   Genes: 1125634.3.1442_21.peg or 1125634.3.2544_20.peg or 1125634.3.463_21.peg or 1125634.3.464_21.peg or 1125634.3.4852_16.peg

13. 4-Hydroxyphenylpyruvate:Oxygen Oxidoreductase, EC 1.13.11.27
   3-(4-hydroxyphenyl)pyruvate + O2 => CO2 + homogentisate  (cytosol)
   Genes: EC174750_RS01110 or EC174750_RS01110

14. 4-Hydroxyphenylpyruvate:oxygen oxidoreductase (decarboxylating)
   2 3-(4-hydroxyphenyl)pyruvate + O2 => 2 4-hydroxyphenylacetate + 2 CO2  (cytosol)
   Genes: WP_000815362.1

15. 4-hydroxyphenylacetate,nadh[c]:oxygen oxidoreductase (3-hydroxylating), EC 1.14.13.3
   4-hydroxyphenylacetate + H+ + NADH + O2 => (3,4-dihydroxyphenyl)acetate + H2O + NAD+  (cytosol)
   Genes: EC174750_RS22160

16. 3-Maleylpyruvate cis-trans-isomerase
   Maleylpyruvate <=> 3-Fumarylpyruvate  (cytosol)
   Genes: WP_000861334.1

17. prephenate dehydrogenase, EC 1.3.1.12
   NAD+ + Prephenate => 3-(4-hydroxyphenyl)pyruvate + CO2 + NADH  (cytosol)
   Genes: 1125634.3.3253_10_23.peg

18. PrephenateNADP+ oxidoreductase(decarboxylating), EC 1.3.1.13
   NADP+ + Prephenate => 3-(4-hydroxyphenyl)pyruvate + CO2 + NADPH  (cytosol)
   Genes: EC174750_RS09270

19. Tyramine:Oxygen Oxidoreductase (Deaminating) (Flavin-Containing) (Cytosol), EC 1.4.3.21, 1.4.3.4, 1.4.9.2, 1.4.99.4
   H2O + O2 + Tyramine => (4-hydroxyphenyl)acetaldehyde + Hydrogen peroxide + Ammonium  (cytosol)
   Genes: EC174750_RS15565

Genes: 1125634.3.4774.peg, EC174750_RS29495, EC174750_RS00805, WP_001058802.1, EC174750_RS16175, EC174750_RS15145, EC174750_RS04110, WP_000855625.1, EC174750_RS20470, EC174750_RS01110, WP_000815362.1, EC174750_RS22160, WP_000757510.1, EC174750_RS23115, EC174750_RS23120, EC174750_RS23105, WP_004009559.1, EC174750_RS23095, WP_000516990.1, EC174750_RS23110, WP_000679090.1, 1125634.3.3253_10_23.peg, WP_000861334.1, WP_000459750.1, EC174750_RS23100, EC174750_RS09270, EC174750_RS15565, 1125634.3.1442_21.peg, 1125634.3.2544_20.peg, 1125634.3.463_21.peg, 1125634.3.464_21.peg, 1125634.3.4852_16.peg

Subsystem: Tyrosine metabolism